One subsystem of GCA_029023785.1 (dienerlab/2026_strain_course), a genome-scale metabolic model of an organism or community that the file does not name: 6 reactions and 4 genes.

1. ATP:shikimate 3-phosphotransferase, EC 2.7.1.71
   ATP + Shikimate => H+ + ADP + 3-phosphoshikimate  (cytosol)

2. Phosphoenolpyruvate:3-phosphoshikimate 5-O-(1-carboxyvinyl)-transferase, EC 2.5.1.19
   Phosphoenolpyruvate + 3-phosphoshikimate <=> Phosphate + 5-O--1-Carboxyvinyl-3-phosphoshikimate  (cytosol)
   Genes: CP118955_1_1021

3. 5-O-(1-Carboxyvinyl)-3-phosphoshikimate phosphate-lyase (chorismate-forming), EC 4.2.3.5
   5-O--1-Carboxyvinyl-3-phosphoshikimate => Phosphate + Chorismate  (cytosol)
   Genes: CP118955_1_1019

4. Shikimate:NADP+ 3-oxidoreductase, EC 1.1.1.25
   NADP + Shikimate <=> H+ + NADPH + 3-Dehydroshikimate  (cytosol)
   Genes: CP118955_1_1286

5. Shikimate:NADP+ 5-oxidoreductase, EC 1.1.1.25
   NADP + Shikimate <=> H+ + NADPH + 5-Dehydroshikimate  (cytosol)
   Genes: CP118955_1_1286

6. 3-Dehydroquinate hydro-lyase, EC 4.2.1.10
   5-Dehydroquinate => H2O + 3-Dehydroshikimate  (cytosol)
   Genes: CP118955_1_887

Subsystem: chorismate biosynthesis from 3-dehydroquinate